. (ModelSEED/MicrobiomeNotebooks): Riboflavin metabolism
Organism: an organism or community that the file does not name
10 reactions and 6 genes.
The model file names no subsystems; reactions are grouped by the subsystem or pathway that their identifiers have in BiGG, VMH, KEGG or MetaCyc, so a group may be only a fragment of its pathway.

reaction | equation | compartment | EC | gene rule | PMID
rxn05040_c0: D-ribulose 5-phosphate formate-lyase (L-3,4-dihydroxybutan-2-one 4-phosphate-forming) | D-Ribulose5-phosphate → Formate + H+ + 3-4-dihydroxy-2-butanone4-phosphate | cytosol | 4.1.99.12 | LIDFCI_21915 | -
rxn03080_c0: 5-amino-6-(D-ribitylamino)uracil butanedionetransferase | 4--1-D-Ribitylamino-5-aminouracil + 3-4-dihydroxy-2-butanone4-phosphate → 2 H2O + Phosphate + H+ + 6-7-Dimethyl-8--1-D-ribityllumazine | cytosol | 2.5.1.78 | LIDFCI_01155 | -
rxn00048_c0: 6,7-Dimethyl-8-(1-D-ribityl)lumazine:6,7-dimethyl-8-(1-D-ribityl)lumazine 2,3-butanediyltransferase | H+ + 2 6-7-Dimethyl-8--1-D-ribityllumazine → Riboflavin + 4--1-D-Ribitylamino-5-aminouracil | cytosol | 2.5.1.9 | LIDFCI_10090 | -
rxn00392_c0: ATP:riboflavin 5'-phosphotransferase | ATP + Riboflavin ⇌ ADP + FMN + H+ | cytosol | 2.7.1.26 | LIDFCI_21125 | -
rxn00122_c0: ATP:FMN adenylyltransferase | ATP + FMN → PPi + FAD | cytosol | 2.7.7.2 | LIDFCI_21125 | -
rxn00300_c0: GTP 7,8-8,9-dihydrolase (diphosphate-forming) | 3 H2O + GTP → PPi + Formate + 3 H+ + 2,5-Diamino-6-(5'-phosphoribosylamino)-4-pyrimidineone | cytosol | 3.5.4.25 | LIDFCI_21915 | -
rxn02475_c0: 2,5-Diamino-6-hydroxy-4-(5-phosphoribosylamino)-pyrimidine 2-aminohydrolase | H2O + H+ + 2,5-Diamino-6-(5'-phosphoribosylamino)-4-pyrimidineone → NH3 + 5-Amino-6--5-phosphoribosylaminouracil | cytosol | 3.5.4.26 | LIDFCI_06110 or LIDFCI_15475 | -
rxn02474_c0: 5-amino-6-(5-phosphoribitylamino)uracil:NADP+ 1'-oxidoreductase | NADP + 5-Amino-6--5-phosphoribitylaminouracil ⇌ NADPH + H+ + 5-Amino-6--5-phosphoribosylaminouracil | cytosol | 1.1.1.193 | LIDFCI_06110 or LIDFCI_15475 | -
rxn10506_c0: 2,5-diamino-6-ribitylamino-4(3H)-pyrimidinone 5'-phosphate deaminase | H2O + H+ + 2,5-diamino-6-ribitylamino-4(3H)-pyrimidinone 5'-phosphate → NH3 + 5-Amino-6--5-phosphoribitylaminouracil | cytosol | 3.5.4.- | LIDFCI_06110 or LIDFCI_15475 | -
rxn05039_c0: pyrimidine phosphatase | H2O + 5-Amino-6--5-phosphoribitylaminouracil → Phosphate + 4--1-D-Ribitylamino-5-aminouracil | cytosol | 3.1.3.-, 3.1.3.104 | - | -

Genes: LIDFCI_21915, LIDFCI_21125, LIDFCI_01155, LIDFCI_10090, LIDFCI_06110, LIDFCI_15475